Cardiolipin Biosynthesis CL(18:2(9Z,12Z)/18:2(9Z,12Z)/22:5(4Z,7Z,10Z,13Z,16Z)/16:1(9Z)) (SMP0079621, PW080637)

Organism: Bos taurus
Category: Metabolic

Reactions and transport:
1. NADH + Dihydroxyacetone phosphate + Hydrogen Ion => NAD + Glycerol 3-phosphate; enzyme: Glycerol-3-phosphate dehydrogenase [NAD(+)], cytoplasmic (GPD1)
2. Linoleoyl-CoA + Glycerol 3-phosphate => Coenzyme A + LPA(18:2(9Z,12Z)/0:0); enzyme: Dihydroxyacetone phosphate acyltransferase (GNPAT)
3. Linoleoyl-CoA + LPA(18:2(9Z,12Z)/0:0) => Coenzyme A + PA(18:2(9Z,12Z)/18:2(9Z,12Z)); enzyme: 1-acyl-sn-glycerol-3-phosphate acyltransferase delta (AGPAT4)
4. Transport: PA(18:2(9Z,12Z)/18:2(9Z,12Z)) [Mitochondrial Outer Membrane] => PA(18:2(9Z,12Z)/18:2(9Z,12Z)) [Mitochondrial Inner Membrane]
5. Cytidine triphosphate + PA(18:2(9Z,12Z)/18:2(9Z,12Z)) => CDP-DG(18:2(9Z,12Z)/18:2(9Z,12Z)) + Pyrophosphate; enzyme: Phosphatidate cytidylyltransferase 2 (CDS2); EC 2.7.7.41
6. CDP-DG(18:2(9Z,12Z)/18:2(9Z,12Z)) + Glycerol 3-phosphate => Cytidine monophosphate + PGP(18:2(9Z,12Z)/18:2(9Z,12Z)); enzyme: CDP-diacylglycerol--glycerol-3-phosphate 3-phosphatidyltransferase, mitochondrial (PGS1); EC 2.7.8.5
7. Water + PGP(18:2(9Z,12Z)/18:2(9Z,12Z)) => Phosphate + PG(18:2(9Z,12Z)/18:2(9Z,12Z)); enzyme: Protein tyrosine phosphatase, mitochondrial 1 (PTPMT1)
8. CDP-DG(22:5(4Z,7Z,10Z,13Z,16Z)/16:1(9Z)) + PG(18:2(9Z,12Z)/18:2(9Z,12Z)) => Cytidine monophosphate + CL(18:2(9Z,12Z)/18:2(9Z,12Z)/22:5(4Z,7Z,10Z,13Z,16Z)/16:1(9Z)); enzyme: CRLS1 protein (CRLS1)

Linked pathways:
Glycolysis via Dihydroxyacetone phosphate

Proteins:
Glycerol-3-phosphate dehydrogenase [NAD(+)], cytoplasmic (GPD1, Q5EA88); Phosphatidate cytidylyltransferase 2 (CDS2, A0JNC1); Dihydroxyacetone phosphate acyltransferase (GNPAT, A4IF87); CDP-diacylglycerol--glycerol-3-phosphate 3-phosphatidyltransferase, mitochondrial (PGS1, Q2KJ28); CRLS1 protein (CRLS1, A5PJS7); Protein tyrosine phosphatase, mitochondrial 1 (PTPMT1, Q2NKZ7); 1-acyl-sn-glycerol-3-phosphate acyltransferase delta (AGPAT4, Q5E9R2)

Metabolites:
CDP-DG(18:2(9Z,12Z)/18:2(9Z,12Z)); CDP-DG(22:5(4Z,7Z,10Z,13Z,16Z)/16:1(9Z)); CL(18:2(9Z,12Z)/18:2(9Z,12Z)/22:5(4Z,7Z,10Z,13Z,16Z)/16:1(9Z)); Coenzyme A; Cytidine monophosphate; Cytidine triphosphate; Dihydroxyacetone phosphate; Glycerol 3-phosphate; Hydrogen Ion; LPA(18:2(9Z,12Z)/0:0); Linoleoyl-CoA; NAD; NADH; PA(18:2(9Z,12Z)/18:2(9Z,12Z)); PG(18:2(9Z,12Z)/18:2(9Z,12Z)); PGP(18:2(9Z,12Z)/18:2(9Z,12Z)); Phosphate; Pyrophosphate; Water

Summary:
Cardiolipin (CL) is an important component of the inner mitochondrial membrane where it constitutes about 20% of the total lipid composition. It is essential for the optimal function of numerous enzymes that are involved in mitochondrial energy metabolism. (Wikipedia) Cardiolipin biosynthesis occurs mainly in the mitochondria, but there also exists an alternative synthesis route for CDP-diacylglycerol that takes place in the endoplasmic reticulum. This second route may supplement this pathway. All membrane-localized enzymes are coloured dark green in the image. First, dihydroxyacetone phosphate (or glycerone phosphate) from glycolysis is used by the cytosolic enzyme glycerol-3-phosphate dehydrogenase [NAD(+)] to synthesize sn-glycerol 3-phosphate. Second, the mitochondrial outer membrane enzyme glycerol-3-phosphate acyltransferase esterifies an acyl-group to the sn-1 position of sn-glycerol 3-phosphate to form 1-acyl-sn-glycerol 3-phosphate (lysophosphatidic acid or LPA). Third, the enzyme 1-acyl-sn-glycerol-3-phosphate acyltransferase converts LPA into phosphatidic acid (PA or 1,2-diacyl-sn-glycerol 3-phosphate) by esterifying an acyl-group to the sn-2 position of the glycerol backbone. PA is then transferred to the inner mitochondrial membrane to continue cardiolipin synthesis. Fourth, magnesium-dependent phosphatidate cytidylyltransferase catalyzes the conversion of PA into CDP-diacylglycerol. Fifth, CDP-diacylglycerol--glycerol-3-phosphate 3-phosphatidyltransferase synthesizes phosphatidylglycerophosphate (PGP). Sixth, phosphatidylglycerophosphatase and protein-tyrosine phosphatase dephosphorylates PGP to form phosphatidylglycerol (PG). Last, cardiolipin synthase catalyzes the synthesis of cardiolipin by transferring a phosphatidyl group from a second CDP-diacylglycerol to PG. It requires a divalent metal cation cofactor.